Cardiolipin Biosynthesis CL(a-13:0/i-14:0/i-24:0/a-13:0)[rac] (PW526113)

Organism: Mus musculus
Category: Metabolic
Propagated by homology from PW398826

Description
Cardiolipin (CL) is an important component of the inner mitochondrial membrane where it constitutes about 20% of the total lipid composition. It is essential for the optimal function of numerous enzymes that are involved in mitochondrial energy metabolism (Wikipedia). Cardiolipin biosynthesis occurs mainly in the mitochondria, but there also exists an alternative synthesis route for CDP-diacylglycerol that takes place in the endoplasmic reticulum. This second route may supplement this pathway. All membrane-localized enzymes are coloured dark green in the image. First, dihydroxyacetone phosphate (or glycerone phosphate) from glycolysis is used by the cytosolic enzyme glycerol-3-phosphate dehydrogenase [NAD(+)] to synthesize sn-glycerol 3-phosphate. Second, the mitochondrial outer membrane enzyme glycerol-3-phosphate acyltransferase esterifies an acyl-group to the sn-1 position of sn-glycerol 3-phosphate to form 1-acyl-sn-glycerol 3-phosphate (lysophosphatidic acid or LPA). Third, the enzyme 1-acyl-sn-glycerol-3-phosphate acyltransferase converts LPA into phosphatidic acid (PA or 1,2-diacyl-sn-glycerol 3-phosphate) by esterifying an acyl-group to the sn-2 position of the glycerol backbone. PA is then transferred to the inner mitochondrial membrane to continue cardiolipin synthesis. Fourth, magnesium-dependent phosphatidate cytidylyltransferase catalyzes the conversion of PA into CDP-diacylglycerol. Fifth, CDP-diacylglycerol--glycerol-3-phosphate 3-phosphatidyltransferase synthesizes phosphatidylglycerophosphate (PGP). Sixth, phosphatidylglycerophosphatase and protein-tyrosine phosphatase dephosphorylates PGP to form phosphatidylglycerol (PG). Last, cardiolipin synthase catalyzes the synthesis of cardiolipin by transferring a phosphatidyl group from a second CDP-diacylglycerol to PG. It requires a divalent metal cation cofactor.

Reactions among these elements
1. Dihydroxyacetone phosphate + NADH => Glycerol 3-phosphate + NAD; catalyst: Glycerol-3-phosphate dehydrogenase [NAD(+)], cytoplasmic (Gpd1)
2. Anteisotridecanoyl-CoA + Glycerol 3-phosphate => Coenzyme A + LysoPA(a-13:0/0:0); catalyst: Glycerol-3-phosphate acyltransferase
3. LysoPA(a-13:0/0:0) + Isotetradecanoyl-CoA => PA(a-13:0/i-14:0) + Coenzyme A; catalyst: 1-Acyl-sn-glycerol-3-phosphate acyltransferase epsilon
4. Cytidine triphosphate + PA(a-13:0/i-14:0) => Pyrophosphate + CDP-DG(a-13:0/i-14:0); catalyst: Phosphatidate cytidylyltransferase 2
5. CDP-DG(a-13:0/i-14:0) + Glycerol 3-phosphate => PGP(a-13:0/i-14:0) + Cytidine monophosphate; catalyst: CDP-diacylglycerol--glycerol-3-phosphate 3-phosphatidyltransferase, mitochondrial

Proteins
Glycerol-3-phosphate dehydrogenase [NAD(+)], cytoplasmic (Gpd1, P13707); Glycerol-3-phosphate dehydrogenase [NAD(+)], cytoplasmic (Gpd1, Q5DTS5); 1-Acyl-sn-glycerol-3-phosphate acyltransferase epsilon (Agpat5, Q9D1E8); 1-acyl-sn-glycerol-3-phosphate acyltransferase epsilon (Agpat5, Q8CGN6); Phosphatidate cytidylyltransferase 2 (Cds2, Q99L43); Phosphatidate cytidylyltransferase 2 (Cds2, Q6NSU1); CDP-diacylglycerol--glycerol-3-phosphate 3-phosphatidyltransferase, mitochondrial (Pgs1, Q8BHF7); CDP-diacylglycerol--glycerol-3-phosphate 3-phosphatidyltransferase, mitochondrial (Pgs1, Q8R4R7); Phosphatidylglycerophosphatase and protein-tyrosine phosphatase 1 (Ptpmt1, Q66GT5); Phosphatidylglycerophosphatase and protein-tyrosine phosphatase 1 (Ptpmt1, Q9D622); Glycerol-3-phosphate acyltransferase; Cardiolipin synthase

Genes in the diagram
Gpam, Crls1

Metabolites
Anteisotridecanoyl-CoA; CDP-DG(a-13:0/i-14:0); CDP-DG(i-24:0/a-13:0); Coenzyme A; Cytidine monophosphate; Cytidine triphosphate; Dihydroxyacetone phosphate; Glycerol 3-phosphate; Hydrogen Ion; Isotetradecanoyl-CoA; LysoPA(a-13:0/0:0); NAD; NADH; PA(a-13:0/i-14:0); PG(16:0/16:0); PGP(a-13:0/i-14:0); Phosphate; Pyrophosphate; Water